Biosynthesis of amino acids - Aerococcus sanguinicola
KEGG pathway asan01230
Organism: Aerococcus sanguinicola (Prokaryotes > Bacteria > Bacilli > Aerococcus)
Genes are placed on KEGG's reference pathway by orthology. The organism may not use every step.
Class: Pathway map

This map presents a modular architecture of the biosynthesis pathways of twenty amino acids, which may be viewed as consisting of the core part and its extensions. The core part is the KEGG module for conversion of three-carbon compounds from glyceraldehyde-3P to pyruvate, together with the pathways around serine and glycine. This KEGG module is the most conserved one in the KEGG MODULE database and is found in almost all the completely sequenced genomes. The extensions are the pathways containing the reaction modules RM001, RM033, RM032, and RM002 for biosynthesis of branched-chain amino acids (left) and basic amino acids (bottom), and the pathways for biosynthesis of histidine and aromatic amino acids (top right). It is interesting to note that the so-called essential amino acids that cannot be synthesized in human and other organisms generally appear in these extensions. Furthermore, the bottom extension of basic amino acids appears to be most divergent containing multiple pathways for lysine biosynthesis and multiple gene sets for arginine biosynthesis.

## Valine/isoleucine biosynthesis, pyruvate => valine / 2-oxobutanoate => isoleucine (module M00019, complete in this genome)
1. Pyruvate => (S)-2-Acetolactate. (S)-2-Acetolactate + CO2 <=> 2 Pyruvate (R00226, EC 2.2.1.6). Catalysed by acetolactate synthase I/II/III large subunit: AWM72_02165; acetolactate synthase I/III small subunit: AWM72_02160.
2. (S)-2-Acetolactate <=> 3-Hydroxy-3-methyl-2-oxobutanoic acid (R05071, EC 1.1.1.86). Catalysed by ketol-acid reductoisomerase: AWM72_02155.
3. 3-Hydroxy-3-methyl-2-oxobutanoic acid => (R)-2,3-Dihydroxy-3-methylbutanoate. (R)-2,3-Dihydroxy-3-methylbutanoate + NADP+ <=> 3-Hydroxy-3-methyl-2-oxobutanoic acid + NADPH + H+ (R04440, EC 1.1.1.86). Catalysed by ketol-acid reductoisomerase: AWM72_02155.
- Alternative to steps 2-3: (S)-2-Acetolactate => (R)-2,3-Dihydroxy-3-methylbutanoate. (R)-2,3-Dihydroxy-3-methylbutanoate + NADP+ <=> (S)-2-Acetolactate + NADPH + H+ (R04439, EC 1.1.1.86). Catalysed by ketol-acid reductoisomerase: AWM72_02155.
4. (R)-2,3-Dihydroxy-3-methylbutanoate => 3-Methyl-2-oxobutanoic acid. (R)-2,3-Dihydroxy-3-methylbutanoate <=> 3-Methyl-2-oxobutanoic acid + H2O (R04441, EC 4.2.1.9). Catalysed by dihydroxy-acid dehydratase: AWM72_03800.
5. 3-Methyl-2-oxobutanoic acid <=> L-Valine. L-Valine + 2-Oxoglutarate <=> 3-Methyl-2-oxobutanoic acid + L-Glutamate (R01214, EC 2.6.1.42). Catalysed by branched-chain amino acid aminotransferase: AWM72_03970.
6. New starting compound: 2-Oxobutanoate => (S)-2-Aceto-2-hydroxybutanoate. Pyruvate + 2-Oxobutanoate <=> (S)-2-Aceto-2-hydroxybutanoate + CO2 (R08648, EC 2.2.1.6). Catalysed by acetolactate synthase I/II/III large subunit: AWM72_02165; acetolactate synthase I/III small subunit: AWM72_02160.
7. (S)-2-Aceto-2-hydroxybutanoate <=> (R)-3-Hydroxy-3-methyl-2-oxopentanoate (R05069, EC 1.1.1.86). Catalysed by ketol-acid reductoisomerase: AWM72_02155.
8. (R)-3-Hydroxy-3-methyl-2-oxopentanoate => (R)-2,3-Dihydroxy-3-methylpentanoate. (R)-2,3-Dihydroxy-3-methylpentanoate + NADP+ <=> (R)-3-Hydroxy-3-methyl-2-oxopentanoate + NADPH + H+ (R05068, EC 1.1.1.86). Catalysed by ketol-acid reductoisomerase: AWM72_02155.
9. (R)-2,3-Dihydroxy-3-methylpentanoate => (S)-3-Methyl-2-oxopentanoic acid. (R)-2,3-Dihydroxy-3-methylpentanoate <=> (S)-3-Methyl-2-oxopentanoic acid + H2O (R05070, EC 4.2.1.9). Catalysed by dihydroxy-acid dehydratase: AWM72_03800.
10. (S)-3-Methyl-2-oxopentanoic acid <=> L-Isoleucine. L-Isoleucine + 2-Oxoglutarate <=> (S)-3-Methyl-2-oxopentanoic acid + L-Glutamate (R02199, EC 2.6.1.42). Catalysed by branched-chain amino acid aminotransferase: AWM72_03970.

## Methionine biosynthesis, aspartate => homoserine => methionine (module M00017, complete in this genome)
1. L-Aspartate => 4-Phospho-L-aspartate. ATP + L-Aspartate <=> ADP + 4-Phospho-L-aspartate (R00480, EC 2.7.2.4). Catalysed by aspartate kinase: AWM72_00360.
2. 4-Phospho-L-aspartate => L-Aspartate 4-semialdehyde. L-Aspartate 4-semialdehyde + Orthophosphate + NADP+ <=> 4-Phospho-L-aspartate + NADPH + H+ (R02291, EC 1.2.1.11). Catalysed by aspartate-semialdehyde dehydrogenase: AWM72_01890.
3. L-Aspartate 4-semialdehyde => L-Homoserine. L-Homoserine + NAD+ <=> L-Aspartate 4-semialdehyde + NADH + H+ (R01773, EC 1.1.1.3). Catalysed by homoserine dehydrogenase: AWM72_07385. Alternatively: L-Homoserine + NADP+ <=> L-Aspartate 4-semialdehyde + NADPH + H+ (R01775, EC 1.1.1.3). Catalysed by homoserine dehydrogenase: AWM72_07385.
4. L-Homoserine => O-Succinyl-L-homoserine. Succinyl-CoA + L-Homoserine <=> CoA + O-Succinyl-L-homoserine (R01777, EC 2.3.1.46). Catalysed by homoserine O-succinyltransferase/O-acetyltransferase: AWM72_07335.
5. O-Succinyl-L-homoserine => L-Cystathionine. O-Succinyl-L-homoserine + L-Cysteine <=> L-Cystathionine + Succinate (R03260, EC 2.5.1.48). Catalysed by cystathionine gamma-synthase: AWM72_04350.
6. From the product of step 3: L-Homoserine => O-Phospho-L-homoserine. ATP + L-Homoserine <=> ADP + O-Phospho-L-homoserine (R01771, EC 2.7.1.39). Catalysed by homoserine kinase: AWM72_07390.
7. O-Phospho-L-homoserine => L-Cystathionine. Reaction R13363. No gene is listed for this step.
8. L-Cystathionine => L-Homocysteine. L-Cystathionine + H2O <=> L-Homocysteine + Ammonia + Pyruvate (R01286, EC 4.4.1.13). Catalysed by cysteine-S-conjugate beta-lyase: AWM72_03785.
9. L-Homocysteine => L-Methionine. 5-Methyltetrahydropteroyltri-L-glutamate + L-Homocysteine <=> Tetrahydropteroyltri-L-glutamate + L-Methionine (R04405, EC 2.1.1.14). Catalysed by 5-methyltetrahydropteroyltriglutamate--homocysteine methyltransferase: AWM72_03885.

## Lysine biosynthesis, DAP dehydrogenase pathway, aspartate => lysine (module M00526, complete in this genome)
1. L-Aspartate => 4-Phospho-L-aspartate. Reaction R00480 (AWM72_00360), as in step 1 of module M00017.
2. 4-Phospho-L-aspartate => L-Aspartate 4-semialdehyde. Reaction R02291 (AWM72_01890), as in step 2 of module M00017.
3. L-Aspartate 4-semialdehyde => (2S,4S)-4-Hydroxy-2,3,4,5-tetrahydrodipicolinate. L-Aspartate 4-semialdehyde + Pyruvate <=> (2S,4S)-4-Hydroxy-2,3,4,5-tetrahydrodipicolinate + H2O (R10147, EC 4.3.3.7). Catalysed by 4-hydroxy-tetrahydrodipicolinate synthase: AWM72_02275.
4. (2S,4S)-4-Hydroxy-2,3,4,5-tetrahydrodipicolinate => 2,3,4,5-Tetrahydrodipicolinate. 2,3,4,5-Tetrahydrodipicolinate + NAD+ + H2O <=> (2S,4S)-4-Hydroxy-2,3,4,5-tetrahydrodipicolinate + NADH + H+ (R04198, EC 1.17.1.8). Catalysed by 4-hydroxy-tetrahydrodipicolinate reductase: AWM72_01115. Alternatively: 2,3,4,5-Tetrahydrodipicolinate + NADP+ + H2O <=> (2S,4S)-4-Hydroxy-2,3,4,5-tetrahydrodipicolinate + NADPH + H+ (R04199, EC 1.17.1.8). Catalysed by 4-hydroxy-tetrahydrodipicolinate reductase: AWM72_01115.
5. 2,3,4,5-Tetrahydrodipicolinate => L-2-Amino-6-oxoheptanedioate. L-2-Amino-6-oxoheptanedioate <=> 2,3,4,5-Tetrahydrodipicolinate + H2O (R04336). Non-enzymatic.
6. L-2-Amino-6-oxoheptanedioate => meso-2,6-Diaminoheptanedioate. meso-2,6-Diaminoheptanedioate + NADP+ + H2O <=> L-2-Amino-6-oxoheptanedioate + Ammonia + NADPH + H+ (R02755, EC 1.4.1.16). Catalysed by diaminopimelate dehydrogenase: AWM72_07700.
7. meso-2,6-Diaminoheptanedioate => L-Lysine. meso-2,6-Diaminoheptanedioate <=> L-Lysine + CO2 (R00451, EC 4.1.1.20). Catalysed by diaminopimelate decarboxylase: AWM72_07695.

## Tryptophan biosynthesis, chorismate => tryptophan (module M00023, complete in this genome)
1. Chorismate => Anthranilate. Chorismate + Ammonia <=> Anthranilate + Pyruvate + H2O (R00985, EC 4.1.3.27). Catalysed by anthranilate synthase component I: AWM72_02345; anthranilate synthase component II: AWM72_02340. Alternatively: Chorismate + L-Glutamine <=> Anthranilate + Pyruvate + L-Glutamate (R00986, EC 4.1.3.27). Catalysed by anthranilate synthase component I: AWM72_02345; anthranilate synthase component II: AWM72_02340.
2. Anthranilate => N-(5-Phospho-D-ribosyl)anthranilate. N-(5-Phospho-D-ribosyl)anthranilate + Diphosphate <=> Anthranilate + 5-Phospho-alpha-D-ribose 1-diphosphate (R01073, EC 2.4.2.18). Catalysed by anthranilate phosphoribosyltransferase: AWM72_04820.
3. N-(5-Phospho-D-ribosyl)anthranilate <=> 1-(2-Carboxyphenylamino)-1-deoxy-D-ribulose 5-phosphate (R03509, EC 5.3.1.24). Catalysed by phosphoribosylanthranilate isomerase: AWM72_04810.
4. 1-(2-Carboxyphenylamino)-1-deoxy-D-ribulose 5-phosphate => Indoleglycerol phosphate. 1-(2-Carboxyphenylamino)-1-deoxy-D-ribulose 5-phosphate <=> Indoleglycerol phosphate + CO2 + H2O (R03508, EC 4.1.1.48). Catalysed by indole-3-glycerol phosphate synthase: AWM72_04815.
5. Indoleglycerol phosphate => L-Tryptophan. L-Serine + Indoleglycerol phosphate <=> L-Tryptophan + D-Glyceraldehyde 3-phosphate + H2O (R02722, EC 4.2.1.20). Catalysed by tryptophan synthase alpha chain: AWM72_04800; tryptophan synthase beta chain: AWM72_04805.

## Glycolysis, core module involving three-carbon compounds (module M00002, complete in this genome)
1. Glycerone phosphate <=> D-Glyceraldehyde 3-phosphate. D-Glyceraldehyde 3-phosphate <=> Glycerone phosphate (R01015, EC 5.3.1.1). Catalysed by triosephosphate isomerase (TIM): tpiA (AWM72_01685).
2. D-Glyceraldehyde 3-phosphate <=> 3-Phospho-D-glyceroyl phosphate. D-Glyceraldehyde 3-phosphate + Orthophosphate + NAD+ <=> 3-Phospho-D-glyceroyl phosphate + NADH + H+ (R01061, EC 1.2.1.12). Catalysed by glyceraldehyde 3-phosphate dehydrogenase (phosphorylating): AWM72_09005.
3. 3-Phospho-D-glyceroyl phosphate <=> 3-Phospho-D-glycerate. ATP + 3-Phospho-D-glycerate <=> ADP + 3-Phospho-D-glyceroyl phosphate (R01512, EC 2.7.2.3). Catalysed by phosphoglycerate kinase: AWM72_09000.
4. 3-Phospho-D-glycerate <=> 2-Phospho-D-glycerate. 2-Phospho-D-glycerate <=> 3-Phospho-D-glycerate (R01518, EC 5.4.2.11). Catalysed by 2,3-bisphosphoglycerate-dependent phosphoglycerate mutase: gpmA (AWM72_03225), gpmA (AWM72_07820).
5. 2-Phospho-D-glycerate <=> Phosphoenolpyruvate. 2-Phospho-D-glycerate <=> Phosphoenolpyruvate + H2O (R00658, EC 4.2.1.11). Catalysed by enolase 1/2/3: eno (AWM72_08990).
6. Phosphoenolpyruvate => Pyruvate. ATP + Pyruvate <=> ADP + Phosphoenolpyruvate (R00200, EC 2.7.1.40). Catalysed by pyruvate kinase: AWM72_01225, AWM72_01535.

## Ornithine biosynthesis, glutamate => ornithine (module M00028, complete in this genome)
1. L-Glutamate => N-Acetyl-L-glutamate. Acetyl-CoA + L-Glutamate <=> CoA + N-Acetyl-L-glutamate (R00259, EC 2.3.1.1). Catalysed by glutamate N-acetyltransferase / amino-acid N-acetyltransferase: AWM72_08970.
2. N-Acetyl-L-glutamate => N-Acetyl-L-glutamate 5-phosphate. ATP + N-Acetyl-L-glutamate <=> ADP + N-Acetyl-L-glutamate 5-phosphate (R02649, EC 2.7.2.8). Catalysed by acetylglutamate kinase: AWM72_08975.
3. N-Acetyl-L-glutamate 5-phosphate => N-Acetyl-L-glutamate 5-semialdehyde. N-Acetyl-L-glutamate 5-semialdehyde + Orthophosphate + NADP+ <=> N-Acetyl-L-glutamate 5-phosphate + NADPH + H+ (R03443, EC 1.2.1.38). Catalysed by N-acetyl-gamma-glutamyl-phosphate reductase: AWM72_08980.
4. N-Acetyl-L-glutamate 5-semialdehyde => N-Acetylornithine. N-Acetylornithine + 2-Oxoglutarate <=> N-Acetyl-L-glutamate 5-semialdehyde + L-Glutamate (R02283, EC 2.6.1.11). Catalysed by acetylornithine/N-succinyldiaminopimelate aminotransferase: AWM72_08965.
5. N-Acetylornithine => L-Ornithine. N-Acetylornithine + L-Glutamate <=> L-Ornithine + N-Acetyl-L-glutamate (R02282, EC 2.3.1.35). Catalysed by glutamate N-acetyltransferase / amino-acid N-acetyltransferase: AWM72_08970.

## Pentose phosphate pathway, non-oxidative phase, fructose-6P => ribose-5P (module M00007, complete in this genome)
1. D-Fructose 6-phosphate + D-Glyceraldehyde 3-phosphate <=> D-Erythrose 4-phosphate + D-Xylulose 5-phosphate (R01067, EC 2.2.1.1). Catalysed by transketolase: AWM72_03530.
2. D-Erythrose 4-phosphate + D-Fructose 6-phosphate <=> Sedoheptulose 7-phosphate + D-Glyceraldehyde 3-phosphate. Sedoheptulose 7-phosphate + D-Glyceraldehyde 3-phosphate <=> D-Erythrose 4-phosphate + D-Fructose 6-phosphate (R08575, EC 2.2.1.2). Catalysed by transaldolase: AWM72_00455.
3. Sedoheptulose 7-phosphate + D-Glyceraldehyde 3-phosphate <=> D-Ribose 5-phosphate + D-Xylulose 5-phosphate (R01641, EC 2.2.1.1). Catalysed by transketolase: AWM72_03530.
4. D-Xylulose 5-phosphate <=> D-Ribulose 5-phosphate. D-Ribulose 5-phosphate <=> D-Xylulose 5-phosphate (R01529, EC 5.1.3.1). Catalysed by ribulose-phosphate 3-epimerase: AWM72_01825.
5. D-Ribulose 5-phosphate <=> D-Ribose 5-phosphate. D-Ribose 5-phosphate <=> D-Ribulose 5-phosphate (R01056, EC 5.3.1.6). Catalysed by ribose 5-phosphate isomerase B: AWM72_05555.

## Proline biosynthesis, glutamate => proline (module M00015, complete in this genome)
1. L-Glutamate => L-Glutamyl 5-phosphate. ATP + L-Glutamate <=> ADP + L-Glutamyl 5-phosphate (R00239, EC 2.7.2.11). Catalysed by glutamate 5-kinase: AWM72_02310.
2. L-Glutamyl 5-phosphate => L-Glutamate 5-semialdehyde. L-Glutamate 5-semialdehyde + Orthophosphate + NADP+ <=> L-Glutamyl 5-phosphate + NADPH + H+ (R03313, EC 1.2.1.41). Catalysed by glutamate-5-semialdehyde dehydrogenase: proA (AWM72_02315).
3. L-Glutamate 5-semialdehyde => (S)-1-Pyrroline-5-carboxylate. L-Glutamate 5-semialdehyde <=> (S)-1-Pyrroline-5-carboxylate + H2O (R03314). Non-enzymatic.
4. (S)-1-Pyrroline-5-carboxylate => L-Proline. L-Proline + NADP+ <=> (S)-1-Pyrroline-5-carboxylate + NADPH + H+ (R01251, EC 1.5.1.2). Catalysed by pyrroline-5-carboxylate reductase: AWM72_06595.

## Arginine biosynthesis, ornithine => arginine (module M00844, complete in this genome)
1. Carbamoyl phosphate + L-Ornithine => L-Citrulline. Carbamoyl phosphate + L-Ornithine <=> Orthophosphate + L-Citrulline (R01398, EC 2.1.3.3). Catalysed by ornithine carbamoyltransferase: AWM72_00270, AWM72_05135, AWM72_08985.
2. L-Citrulline + L-Aspartate => N-(L-Arginino)succinate. ATP + L-Citrulline + L-Aspartate <=> AMP + Diphosphate + N-(L-Arginino)succinate (R01954, EC 6.3.4.5). Catalysed by argininosuccinate synthase: AWM72_05490.
3. N-(L-Arginino)succinate => L-Arginine + Fumarate. N-(L-Arginino)succinate <=> Fumarate + L-Arginine (R01086, EC 4.3.2.1). Catalysed by argininosuccinate lyase: AWM72_05485.

## Cysteine biosynthesis, serine => cysteine (module M00021, complete in this genome)
1. L-Serine => O-Acetyl-L-serine. L-Serine + Acetyl-CoA <=> O-Acetyl-L-serine + CoA (R00586, EC 2.3.1.30). Catalysed by serine O-acetyltransferase: AWM72_07685.
2. O-Acetyl-L-serine + Hydrogen sulfide => L-Cysteine. O-Acetyl-L-serine + Hydrogen sulfide <=> L-Cysteine + Acetate (R00897, EC 2.5.1.47). Catalysed by cysteine synthase: AWM72_03280, AWM72_07680.

## Lysine biosynthesis, succinyl-DAP pathway, aspartate => lysine (module M00016, partly present)
1. L-Aspartate => 4-Phospho-L-aspartate. Reaction R00480 (AWM72_00360), as in step 1 of module M00017.
2. 4-Phospho-L-aspartate => L-Aspartate 4-semialdehyde. Reaction R02291 (AWM72_01890), as in step 2 of module M00017.
3. L-Aspartate 4-semialdehyde => (2S,4S)-4-Hydroxy-2,3,4,5-tetrahydrodipicolinate. Reaction R10147 (AWM72_02275), as in step 3 of module M00526.
4. (2S,4S)-4-Hydroxy-2,3,4,5-tetrahydrodipicolinate => 2,3,4,5-Tetrahydrodipicolinate. Reaction R04198 (AWM72_01115), as in step 4 of module M00526. Alternatively: Reaction R04199 (AWM72_01115), as in step 4 of module M00526.
5. 2,3,4,5-Tetrahydrodipicolinate => N-Succinyl-2-L-amino-6-oxoheptanedioate. Reaction R04365. No gene is listed for this step.
6. N-Succinyl-2-L-amino-6-oxoheptanedioate => N-Succinyl-LL-2,6-diaminoheptanedioate. N-Succinyl-LL-2,6-diaminoheptanedioate + 2-Oxoglutarate <=> N-Succinyl-2-L-amino-6-oxoheptanedioate + L-Glutamate (R04475, EC 2.6.1.17). Catalysed by acetylornithine/N-succinyldiaminopimelate aminotransferase: AWM72_08965.
7. N-Succinyl-LL-2,6-diaminoheptanedioate => LL-2,6-Diaminoheptanedioate. N-Succinyl-LL-2,6-diaminoheptanedioate + H2O <=> Succinate + LL-2,6-Diaminoheptanedioate (R02734, EC 3.5.1.18). Catalysed by succinyl-diaminopimelate desuccinylase: AWM72_02925, AWM72_03545, AWM72_08820.
8. LL-2,6-Diaminoheptanedioate => meso-2,6-Diaminoheptanedioate. Reaction R02735. No gene is listed for this step.
9. meso-2,6-Diaminoheptanedioate => L-Lysine. Reaction R00451 (AWM72_07695), as in step 7 of module M00526.

## Shikimate pathway, phosphoenolpyruvate + erythrose-4P => chorismate (module M00022, partly present)
1. Phosphoenolpyruvate + D-Erythrose 4-phosphate => 2-Dehydro-3-deoxy-D-arabino-heptonate 7-phosphate. Phosphoenolpyruvate + D-Erythrose 4-phosphate + H2O <=> 2-Dehydro-3-deoxy-D-arabino-heptonate 7-phosphate + Orthophosphate (R01826, EC 2.5.1.54). Catalysed by 3-deoxy-7-phosphoheptulonate synthase: AWM72_08375.
2. 2-Dehydro-3-deoxy-D-arabino-heptonate 7-phosphate => 3-Dehydroquinate. 2-Dehydro-3-deoxy-D-arabino-heptonate 7-phosphate <=> 3-Dehydroquinate + Orthophosphate (R03083, EC 4.2.3.4). Catalysed by 3-dehydroquinate synthase: AWM72_08380.
3. 3-Dehydroquinate => 3-Dehydroshikimate. 3-Dehydroquinate <=> 3-Dehydroshikimate + H2O (R03084, EC 4.2.1.10). Catalysed by 3-dehydroquinate dehydratase II: AWM72_08360.
4. 3-Dehydroshikimate => Shikimate. Reaction R02413. No gene is listed for this step.
5. Shikimate => Shikimate 3-phosphate. ATP + Shikimate <=> ADP + Shikimate 3-phosphate (R02412, EC 2.7.1.71). Catalysed by shikimate kinase: AWM72_08365.
6. Shikimate 3-phosphate => 5-O-(1-Carboxyvinyl)-3-phosphoshikimate. Phosphoenolpyruvate + Shikimate 3-phosphate <=> Orthophosphate + 5-O-(1-Carboxyvinyl)-3-phosphoshikimate (R03460, EC 2.5.1.19). Catalysed by 3-phosphoshikimate 1-carboxyvinyltransferase: AWM72_08385.
7. 5-O-(1-Carboxyvinyl)-3-phosphoshikimate => Chorismate. 5-O-(1-Carboxyvinyl)-3-phosphoshikimate <=> Chorismate + Orthophosphate (R01714, EC 4.2.3.5). Catalysed by chorismate synthase: AWM72_08390.

## Isoleucine biosynthesis, pyruvate => 2-oxobutanoate (module M00535, partly present)
1. Pyruvate => (R)-2-Methylmalate. Reaction R07399. No gene is listed for this step.
2. (R)-2-Methylmalate => 2-Methylmaleate. (R)-2-Methylmalate <=> 2-Methylmaleate + H2O (R03896, EC 4.2.1.35). Catalysed by 3-isopropylmalate/(R)-2-methylmalate dehydratase large subunit: AWM72_01600; 3-isopropylmalate/(R)-2-methylmalate dehydratase small subunit: leuD (AWM72_01595).
3. 2-Methylmaleate => D-erythro-3-Methylmalate. 2-Methylmaleate + H2O <=> D-erythro-3-Methylmalate (R03898, EC 4.2.1.35). Catalysed by 3-isopropylmalate/(R)-2-methylmalate dehydratase large subunit: AWM72_01600; 3-isopropylmalate/(R)-2-methylmalate dehydratase small subunit: leuD.
4. D-erythro-3-Methylmalate => 2-Oxobutanoate. 2-Oxobutanoate + CO2 + NADH + H+ <=> D-erythro-3-Methylmalate + NAD+ (R00994, EC 1.1.1.85). Catalysed by 3-isopropylmalate dehydrogenase: AWM72_01605.

## Cysteine biosynthesis, methionine => cysteine (module M00609, partly present)
1. L-Methionine => S-Adenosyl-L-methionine. Orthophosphate + Diphosphate + S-Adenosyl-L-methionine <=> ATP + L-Methionine + H2O (R00177, EC 2.5.1.6). Catalysed by S-adenosylmethionine synthetase: AWM72_02260.
2. S-Adenosyl-L-methionine => S-Adenosyl-L-homocysteine. Reaction R10404. No gene is listed for this step.
3. S-Adenosyl-L-homocysteine => S-Ribosyl-L-homocysteine. S-Adenosyl-L-homocysteine + H2O <=> S-Ribosyl-L-homocysteine + Adenine (R00194, EC 3.2.2.9). Catalysed by adenosylhomocysteine nucleosidase: AWM72_01365, AWM72_07985.
4. S-Ribosyl-L-homocysteine => L-Homocysteine. S-Ribosyl-L-homocysteine <=> (S)-4,5-Dihydroxypentane-2,3-dione + L-Homocysteine (R01291, EC 4.4.1.21). Catalysed by S-ribosylhomocysteine lyase: AWM72_02625.
5. L-Homocysteine => L-Cystathionine. Reaction R10305. No gene is listed for this step.
6. L-Cystathionine => L-Cysteine. Reaction R01001. No gene is listed for this step.

## Tyrosine biosynthesis, chorismate => HPP => tyrosine (module M00025, partly present)
1. Chorismate <=> Prephenate (R01715, EC 5.4.99.5). Catalysed by chorismate mutase: AWM72_01195.
2. Prephenate => 3-(4-Hydroxyphenyl)pyruvate. Prephenate + NAD+ <=> 3-(4-Hydroxyphenyl)pyruvate + CO2 + NADH + H+ (R01728, EC 1.3.1.12). Catalysed by prephenate dehydrogenase: AWM72_08355.
3. 3-(4-Hydroxyphenyl)pyruvate => L-Tyrosine. Reaction R00734. No gene is listed for this step.

## Formaldehyde assimilation, ribulose monophosphate pathway (module M00345, partly present)
1. D-Ribulose 5-phosphate + Formaldehyde <=> D-arabino-Hex-3-ulose 6-phosphate. Reaction R05338. No gene is listed for this step.
2. D-arabino-Hex-3-ulose 6-phosphate <=> D-Fructose 6-phosphate. Reaction R05339. No gene is listed for this step.
3. D-Fructose 6-phosphate <=> D-Fructose 1,6-bisphosphate. ATP + D-Fructose 6-phosphate <=> ADP + D-Fructose 1,6-bisphosphate (R00756, EC 2.7.1.11). Catalysed by 6-phosphofructokinase 1: AWM72_01230.
4. D-Fructose 1,6-bisphosphate <=> D-Glyceraldehyde 3-phosphate. D-Fructose 1,6-bisphosphate <=> Glycerone phosphate + D-Glyceraldehyde 3-phosphate (R01068, EC 4.1.2.13). Catalysed by fructose-bisphosphate aldolase, class I: AWM72_08465; fructose-bisphosphate aldolase, class II: AWM72_06160.

## Further reactions
- N-Acetyl-L-2-amino-6-oxopimelate => N6-Acetyl-LL-2,6-diaminoheptanedioate. N6-Acetyl-LL-2,6-diaminoheptanedioate + 2-Oxoglutarate <=> N-Acetyl-L-2-amino-6-oxopimelate + L-Glutamate (R04467, EC 2.6.1.-). Catalysed by aminotransferase: AWM72_05265.
- L-Threonine => 2-Oxobutanoate. L-Threonine <=> 2-Oxobutanoate + Ammonia (R00996, EC 4.3.1.19). Catalysed by threonine dehydratase: AWM72_02150.
- O-Phospho-L-homoserine => L-Threonine. O-Phospho-L-homoserine + H2O <=> L-Threonine + Orthophosphate (R01466, EC 4.2.3.1). Catalysed by threonine synthase: AWM72_02180.
- Isocitrate => 2-Oxoglutarate. Isocitrate + NAD+ <=> 2-Oxoglutarate + CO2 + NADH + H+ (R00709, EC 1.1.1.41). Catalysed by isocitrate dehydrogenase (NAD+): AWM72_04630.
- D-Ribose 5-phosphate => 5-Phospho-alpha-D-ribose 1-diphosphate. ATP + D-Ribose 5-phosphate <=> AMP + 5-Phospho-alpha-D-ribose 1-diphosphate (R01049, EC 2.7.6.1). Catalysed by ribose-phosphate pyrophosphokinase: AWM72_03345.
- Pyruvate => Oxaloacetate. ATP + Pyruvate + HCO3- <=> ADP + Orthophosphate + Oxaloacetate (R00344, EC 6.4.1.1). Catalysed by pyruvate carboxylase: AWM72_02075.
- 3-Methyl-2-oxobutanoic acid => alpha-Isopropylmalate. alpha-Isopropylmalate + CoA <=> Acetyl-CoA + 3-Methyl-2-oxobutanoic acid + H2O (R01213, EC 2.3.3.13). Catalysed by 2-isopropylmalate synthase: AWM72_01610.
- alpha-Isopropylmalate => (2R,3S)-3-Isopropylmalate. (2R,3S)-3-Isopropylmalate <=> alpha-Isopropylmalate (R10170, EC 4.2.1.33). Catalysed by 3-isopropylmalate/(R)-2-methylmalate dehydratase large subunit: AWM72_01600; 3-isopropylmalate/(R)-2-methylmalate dehydratase small subunit: leuD.
- (2R,3S)-3-Isopropylmalate => 4-Methyl-2-oxopentanoate. (2R,3S)-3-Isopropylmalate + NAD+ <=> 4-Methyl-2-oxopentanoate + CO2 + NADH + H+ (R10052, EC 1.1.1.85). Catalysed by 3-isopropylmalate dehydrogenase: AWM72_01605.
- L-Aspartate => L-Asparagine. ATP + L-Aspartate + L-Glutamine + H2O <=> AMP + Diphosphate + L-Asparagine + L-Glutamate (R00578, EC 6.3.5.4). Catalysed by asparagine synthase (glutamine-hydrolysing): AWM72_02750.
- L-Glutamate => L-Glutamine. ATP + L-Glutamate + Ammonia <=> ADP + Orthophosphate + L-Glutamine (R00253, EC 6.3.1.2). Catalysed by glutamine synthetase: AWM72_02790, AWM72_02800.
- Glycine <=> L-Serine. 5,10-Methylenetetrahydrofolate + Glycine + H2O <=> Tetrahydrofolate + L-Serine (R00945, EC 2.1.2.1). Catalysed by glycine hydroxymethyltransferase: glyA (AWM72_04010).
- L-Serine => Pyruvate. L-Serine <=> Pyruvate + Ammonia (R00220, EC 4.3.1.17, 4.3.1.19). Catalysed by L-serine dehydratase: AWM72_06495; threonine dehydratase: AWM72_02150.
- (S)-1-Pyrroline-5-carboxylate => L-Proline. L-Proline + NAD+ <=> (S)-1-Pyrroline-5-carboxylate + NADH + H+ (R01248, EC 1.5.1.2). Catalysed by pyrroline-5-carboxylate reductase: AWM72_06595.
- O-Phospho-L-serine => L-Cysteine. O-Phospho-L-serine + Hydrogen sulfide <=> L-Cysteine + Orthophosphate (R07274, EC 2.5.1.47). Catalysed by cysteine synthase: AWM72_03280, AWM72_07680.
- L-Leucine <=> 4-Methyl-2-oxopentanoate. L-Leucine + 2-Oxoglutarate <=> 4-Methyl-2-oxopentanoate + L-Glutamate (R01090, EC 2.6.1.42). Catalysed by branched-chain amino acid aminotransferase: AWM72_03970.

## Modules complete in this genome
- Lysine biosynthesis, DAP dehydrogenase pathway, aspartate => lysine (M00526)
- Valine/isoleucine biosynthesis, pyruvate => valine / 2-oxobutanoate => isoleucine (M00019)
- Cysteine biosynthesis, serine => cysteine (M00021)
- Tryptophan biosynthesis, chorismate => tryptophan (M00023)
- Ornithine biosynthesis, glutamate => ornithine (M00028)
- Glycolysis, core module involving three-carbon compounds (M00002)
- PRPP biosynthesis, ribose-5P => PRPP (M00005)
- Pentose phosphate pathway, non-oxidative phase, fructose-6P => ribose-5P (M00007)
- Proline biosynthesis, glutamate => proline (M00015)
- Methionine biosynthesis, aspartate => homoserine => methionine (M00017)
- Threonine biosynthesis, aspartate => homoserine => threonine (M00018)
- Isoleucine biosynthesis, threonine => 2-oxobutanoate => isoleucine (M00570)
- Leucine biosynthesis, 2-oxoisovalerate => 2-oxoisocaproate (M00432)
- Arginine biosynthesis, ornithine => arginine (M00844)
